Pseudomonas fluorescens PfO-1 SEED model (ModelSEED/ProjectNotebooks): Branched-Chain Amino Acid Biosynthesis
Organism: Pseudomonas fluorescens
15 reactions and 13 genes.

reaction | equation | compartment | EC | gene rule | PMID
rxn01573: L-Isoleucine:NAD+ oxidoreductase(deaminating) | H2O + NAD + L-Isoleucine <=> NADH + NH3 + H+ + 3MOP | cytosol | 1.4.1.9 | peg.972 | -
rxn00737: L-threonine ammonia-lyase | L-Threonine => NH3 + 2-Oxobutyrate | cytosol | 4.3.1.19 | peg.3066 or peg.5254 | -
rxn03194: (S)-2-Aceto-2-hydroxybutanoate pyruvate-lyase (carboxylating) | 2-Oxobutyrate + 2-Hydroxyethyl-ThPP <=> TPP + 2-Aceto-2-hydroxybutanoate | cytosol | 2.2.1.6 | peg.4717 and peg.4718 | -
rxn02185: 2-Acetolactate pyruvate-lyase (carboxylating) | TPP + ALCTT <=> Pyruvate + 2-Hydroxyethyl-ThPP | cytosol | 2.2.1.6 | peg.4717 and peg.4718 | -
rxn03436: (S)-2-Aceto-2-hydroxybutanoate:NADP+ oxidoreductase (isomerizing) | 2-Aceto-2-hydroxybutanoate <=> (R)-3-Hydroxy-3-methyl-2-oxopentanoate | cytosol | 1.1.1.86 | peg.4716 | -
rxn03435: (R)-2,3-Dihydroxy-3-methylpentanoate:NADP+ oxidoreductase | NADP + 2,3-Dihydroxy-3-methylvalerate <=> NADPH + H+ + (R)-3-Hydroxy-3-methyl-2-oxopentanoate | cytosol | 1.1.1.86 | peg.4716 | -
rxn03068: (R)-2,3-Dihydroxy-3-methylbutanoate:NADP+ oxidoreductase | NADP + 2,3-Dihydroxy-isovalerate <=> NADPH + H+ + 2-Oxo-3-hydroxyisovalerate | cytosol | 1.1.1.86 | peg.4716 | -
rxn02187: 2-Acetolactate methylmutase | ALCTT <=> 2-Oxo-3-hydroxyisovalerate | cytosol | 5.4.99.3 | peg.4716 | -
rxn00898: 2,3-Dihydroxy-3-methylbutanoate hydro-lyase | 2,3-Dihydroxy-isovalerate => H2O + 3-Methyl-2-oxobutanoate | cytosol | 4.2.1.9 | peg.5167 | -
rxn00902: 3-Carboxy-3-hydroxy-4-methylpentanoate 3-methyl-2-oxobutanoate-lyase | H2O + Acetyl-CoA + 3-Methyl-2-oxobutanoate => CoA + H+ + 2-Isopropylmalate | cytosol | 2.3.3.13 | peg.5686 | -
rxn02789: 2-Isopropylmalate hydro-lyase | 2-Isopropylmalate <=> H2O + 2-Isopropylmaleate | cytosol | 4.2.1.33 | (peg.1488 and peg.1489) or (peg.2190 and peg.2191) | -
rxn02811: 3-Isopropylmalate hydro-lyase | 3-Isopropylmalate <=> H2O + 2-Isopropylmaleate | cytosol | 4.2.1.33 | (peg.1488 and peg.1489) or (peg.2190 and peg.2191) | -
rxn01045: L-Valine:NAD+ oxidoreductase(deaminating) | H2O + NAD + L-Valine <=> NADH + NH3 + H+ + 3-Methyl-2-oxobutanoate | cytosol | 1.4.1.9 | peg.972 | -
rxn03437: (R)-2,3-Dihydroxy-3-methylpentanoate hydro-lyase | 2,3-Dihydroxy-3-methylvalerate => H2O + 3MOP | cytosol | 4.2.1.9 | peg.5167 | -
rxn03062: 3-Isopropylmalate:NAD+ oxidoreductase | NAD + 3-Isopropylmalate <=> NADH + H+ + 2-isopropyl-3-oxosuccinate | cytosol | 1.1.1.85 | peg.2193 | -

Genes: peg.1488, peg.1489, peg.2190, peg.2191, peg.5686, peg.4716, peg.972, peg.3066, peg.5254, peg.5167, peg.4717, peg.4718, peg.2193